# Nucleotide metabolism - Bombus pyrosoma
KEGG pathway bpyo01232
Organism: Bombus pyrosoma (Eukaryotes > Animals > Insects > Hymenoptera)
The steps and any description are KEGG's general ones. This genome's genes are matched to them by orthology.
Class: Pathway map

## Deoxyribonucleotide biosynthesis, ADP/GDP/CDP/UDP => dATP/dGTP/dCTP/dUTP (module M00053, complete in this genome)
Step 1: ADP => dADP. dADP + Thioredoxin disulfide + H2O <=> Thioredoxin + ADP (R02017, EC 1.17.4.1). Catalysed by ribonucleoside-diphosphate reductase subunit M1: RnrL (122568218); ribonucleoside-diphosphate reductase subunit M2: RnrS (122575791).
Step 2: dADP <=> dATP. ATP + dADP <=> ADP + dATP (R01137, EC 2.7.4.6). Catalysed by nucleoside-diphosphate kinase: 122565663, awd (122569546), nmdyn-D7 (122572154).
Step 3: New starting compound: GDP => dGDP. dGDP + Thioredoxin disulfide + H2O <=> GDP + Thioredoxin (R02019, EC 1.17.4.1). Catalysed by ribonucleoside-diphosphate reductase subunit M1: RnrL; ribonucleoside-diphosphate reductase subunit M2: RnrS.
Step 4: dGDP <=> dGTP. ATP + dGDP <=> ADP + dGTP (R01857, EC 2.7.4.6). Catalysed by nucleoside-diphosphate kinase: 122565663, awd, nmdyn-D7.
Step 5: New starting compound: CDP => dCDP. dCDP + Thioredoxin disulfide + H2O <=> Thioredoxin + CDP (R02024, EC 1.17.4.1). Catalysed by ribonucleoside-diphosphate reductase subunit M1: RnrL; ribonucleoside-diphosphate reductase subunit M2: RnrS.
Step 6: dCDP <=> dCTP. ATP + dCDP <=> ADP + dCTP (R02326, EC 2.7.4.6). Catalysed by nucleoside-diphosphate kinase: 122565663, awd, nmdyn-D7.
Step 7: New starting compound: UDP <=> dUDP. dUDP + Thioredoxin disulfide + H2O <=> Thioredoxin + UDP (R02018, EC 1.17.4.1). Catalysed by ribonucleoside-diphosphate reductase subunit M1: RnrL; ribonucleoside-diphosphate reductase subunit M2: RnrS.
Step 8: dUDP <=> dUTP. ATP + dUDP <=> ADP + dUTP (R02331, EC 2.7.4.6). Catalysed by nucleoside-diphosphate kinase: 122565663, awd, nmdyn-D7.

## Adenine ribonucleotide degradation, AMP => Urate (module M00958, complete in this genome)
Step 1: AMP => IMP. AMP + H2O <=> IMP + Ammonia (R00181, EC 3.5.4.6). Catalysed by AMP deaminase: AMPdeam (122577020).
Step 2: IMP => Inosine. IMP + H2O <=> Inosine + Orthophosphate (R01126, EC 3.1.3.5). Catalysed by 5'-nucleotidase: Nt5b (122575627); 5'-nucleotidase: 122574608.
Step 3: From the substrate of step 1: AMP => Adenosine. AMP + H2O <=> Adenosine + Orthophosphate (R00183, EC 3.1.3.5). Catalysed by 5'-nucleotidase: Nt5b; 5'-nucleotidase: 122574608.
Step 4: Adenosine => Inosine. Adenosine + H2O <=> Inosine + Ammonia (R01560, EC 3.5.4.4). Catalysed by adenosine deaminase CECR1: 122574233.
Step 5: Inosine <=> Hypoxanthine. Inosine + Orthophosphate <=> Hypoxanthine + alpha-D-Ribose 1-phosphate (R01863, EC 2.4.2.1). Catalysed by purine-nucleoside phosphorylase: 122571302.
Step 6: Hypoxanthine => Xanthine. Hypoxanthine + NAD+ + H2O <=> Xanthine + NADH + H+ (R01768, EC 1.17.1.4). Catalysed by xanthine dehydrogenase/oxidase: ry (122571097), 122576656. Alternatively: Hypoxanthine + Oxygen + H2O <=> Xanthine + Hydrogen peroxide (R01769, EC 1.17.3.2). Catalysed by xanthine dehydrogenase/oxidase: ry, 122576656.
Step 7: Xanthine => Urate. Xanthine + NAD+ + H2O <=> Urate + NADH + H+ (R02103, EC 1.17.1.4). Catalysed by xanthine dehydrogenase/oxidase: ry, 122576656. Alternatively: Xanthine + H2O + Oxygen <=> Urate + Hydrogen peroxide (R02107, EC 1.17.3.2). Catalysed by xanthine dehydrogenase/oxidase: ry, 122576656.

## Adenine ribonucleotide biosynthesis, IMP => ADP,ATP (module M00049, complete in this genome)
Step 1: IMP => N6-(1,2-Dicarboxyethyl)-AMP. GTP + IMP + L-Aspartate <=> GDP + Orthophosphate + N6-(1,2-Dicarboxyethyl)-AMP (R01135, EC 6.3.4.4). Catalysed by adenylosuccinate synthase: Adss (122575125).
Step 2: N6-(1,2-Dicarboxyethyl)-AMP => AMP. N6-(1,2-Dicarboxyethyl)-AMP <=> Fumarate + AMP (R01083, EC 4.3.2.2). Catalysed by adenylosuccinate lyase: Adsl (122574671).
Step 3: AMP <=> ADP. ATP + AMP <=> 2 ADP (R00127, EC 2.7.4.3). Catalysed by adenylate kinase: 122568294, Ak1 (122569681), Ak2 (122570885), 122577936; adenylate kinase: Ak6 (122571365). Alternatively: Nucleoside triphosphate + AMP <=> NDP + ADP (R00333, EC 2.7.4.10). Catalysed by nucleoside-triphosphate--adenylate kinase: Ak3 (122573096).
Step 4: ADP <=> ATP. ATP + NDP <=> ADP + Nucleoside triphosphate (R00331, EC 2.7.4.6). Catalysed by nucleoside-diphosphate kinase: 122565663, awd, nmdyn-D7.

## Guanine ribonucleotide biosynthesis, IMP => GDP,GTP (module M00050, complete in this genome)
Step 1: IMP => Xanthosine 5'-phosphate. IMP + NAD+ + H2O <=> Xanthosine 5'-phosphate + NADH + H+ (R01130, EC 1.1.1.205). Catalysed by IMP dehydrogenase: ras (122567902), 122573153.
Step 2: Xanthosine 5'-phosphate => GMP. ATP + Xanthosine 5'-phosphate + Ammonia <=> AMP + Diphosphate + GMP (R01230, EC 6.3.5.2). Catalysed by GMP synthase (glutamine-hydrolysing): bur (122574100). Alternatively: ATP + Xanthosine 5'-phosphate + L-Glutamine + H2O <=> AMP + Diphosphate + GMP + L-Glutamate (R01231, EC 6.3.5.2). Catalysed by GMP synthase (glutamine-hydrolysing): bur.
Step 3: GMP <=> GDP. ATP + GMP <=> ADP + GDP (R00332, EC 2.7.4.8). Catalysed by guanylate kinase: 122567857.
Step 4: GDP <=> GTP. ATP + GDP <=> ADP + GTP (R00330, EC 2.7.4.6). Catalysed by nucleoside-diphosphate kinase: 122565663, awd, nmdyn-D7.

## Pyrimidine ribonucleotide biosynthesis, UMP => UDP/UTP,CDP/CTP (module M00052, complete in this genome)
Step 1: UMP <=> UDP. ATP + UMP <=> ADP + UDP (R00158, EC 2.7.4.14). Catalysed by UMP-CMP kinase: Dak1 (122568733).
Step 2: UDP <=> UTP. ATP + UDP <=> ADP + UTP (R00156, EC 2.7.4.6). Catalysed by nucleoside-diphosphate kinase: 122565663, awd, nmdyn-D7.
Step 3: UTP => CTP. ATP + UTP + Ammonia <=> ADP + Orthophosphate + CTP (R00571, EC 6.3.4.2). Catalysed by CTP synthase: Ctps (122570279). Alternatively: ATP + UTP + L-Glutamine + H2O <=> ADP + Orthophosphate + CTP + L-Glutamate (R00573, EC 6.3.4.2). Catalysed by CTP synthase: Ctps.
Step 4: CTP <=> CDP. ATP + CDP <=> ADP + CTP (R00570, EC 2.7.4.6). Catalysed by nucleoside-diphosphate kinase: 122565663, awd, nmdyn-D7.

## Pyrimidine deoxyribonucleotide biosynthesis, UDP => dTTP (module M00938, partly present)
Step 1: UDP <=> dUDP. Reaction R02018 (RnrL, RnrS), as in step 7 of module M00053.
Step 2: dUDP <=> dUTP. Reaction R02331 (122565663, awd, nmdyn-D7), as in step 8 of module M00053.
Step 3: dUTP => dUMP. Reaction R02100. No gene is listed for this step.
Step 4: dUMP => dTMP. dUMP + 5,10-Methylenetetrahydrofolate <=> Dihydrofolate + dTMP (R02101, EC 2.1.1.45). Catalysed by thymidylate synthase: Ts (122576506).
Step 5: dTMP => dTDP. ATP + dTMP <=> ADP + dTDP (R02094, EC 2.7.4.9). Catalysed by dTMP kinase: 122565738.
Step 6: dTDP <=> dTTP. ATP + dTDP <=> ADP + dTTP (R02093, EC 2.7.4.6). Catalysed by nucleoside-diphosphate kinase: 122565663, awd, nmdyn-D7.

## Guanine ribonucleotide degradation, GMP => Urate (module M00959, partly present)
Step 1: GMP => Guanosine. GMP + H2O <=> Guanosine + Orthophosphate (R01227, EC 3.1.3.5). Catalysed by 5'-nucleotidase: Nt5b; 5'-nucleotidase: 122574608.
Step 2: Guanosine <=> Guanine. Guanosine + Orthophosphate <=> Guanine + alpha-D-Ribose 1-phosphate (R02147, EC 2.4.2.1). Catalysed by purine-nucleoside phosphorylase: 122571302.
Step 3: Guanine => Xanthine. Reaction R01676. No gene is listed for this step.
Step 4: Xanthine => Urate. Reaction R02103 (ry, 122576656), as in step 7 of module M00958. Alternatively: Reaction R02107 (ry, 122576656), as in step 7 of module M00958.

## Further reactions
- Adenine <=> AMP. AMP + Diphosphate <=> Adenine + 5-Phospho-alpha-D-ribose 1-diphosphate (R00190, EC 2.4.2.7). Catalysed by adenine phosphoribosyltransferase: Aprt (122574539).
- GDP => GMP. GDP + H2O <=> GMP + Orthophosphate (R00328, EC 3.6.1.6). Catalysed by ectonucleoside triphosphate diphosphohydrolase 5/6: NTPase (122576794); soluble calcium-activated nucleotidase 1: 122573263.
- GMP => IMP. IMP + Ammonia + NADP+ <=> GMP + NADPH + H+ (R01134, EC 1.7.1.7). Catalysed by GMP reductase: 122568214.
- Deoxyguanosine => dGMP. ATP + Deoxyguanosine <=> ADP + dGMP (R01967, EC 2.7.1.145). Catalysed by deoxynucleoside kinase: dnk (122567739).
- dGMP => Deoxyguanosine. dGMP + H2O <=> Deoxyguanosine + Orthophosphate (R01968, EC 3.1.3.5, 3.1.3.89). Catalysed by 5'-nucleotidase: Nt5b; 5'-deoxynucleotidase: 122571174; 5'-nucleotidase: 122574608.
- Deoxyguanosine <=> Guanine. Deoxyguanosine + Orthophosphate <=> Guanine + 2-Deoxy-D-ribose 1-phosphate (R01969, EC 2.4.2.1). Catalysed by purine-nucleoside phosphorylase: 122571302.
- dGMP <=> dGDP. ATP + dGMP <=> ADP + dGDP (R02090, EC 2.7.4.8). Catalysed by guanylate kinase: 122567857.
- UMP => Uridine. UMP + H2O <=> Uridine + Orthophosphate (R00963, EC 3.1.3.5). Catalysed by 5'-nucleotidase: Nt5b; 5'-nucleotidase: 122574608.
- Uridine => UMP. ATP + Uridine <=> ADP + UMP (R00964, EC 2.7.1.48). Catalysed by uridine kinase: Uck (122565597), l(2)k01209 (122571631).
- Uridine => UMP. GTP + Uridine <=> GDP + UMP (R00968, EC 2.7.1.48). Catalysed by uridine kinase: Uck, l(2)k01209.
- Uridine <=> Uracil. Uridine + Orthophosphate <=> Uracil + alpha-D-Ribose 1-phosphate (R01876, EC 2.4.2.3). Catalysed by uridine phosphorylase: 122572030.
- CMP => Cytidine. CMP + H2O <=> Cytidine + Orthophosphate (R00511, EC 3.1.3.5, 3.1.3.91). Catalysed by 5'-nucleotidase: Nt5b; 5'-nucleotidase: 122574608; 7-methylguanosine nucleotidase: cN-IIIB (122567845).
- Cytidine => CMP. ATP + Cytidine <=> ADP + CMP (R00513, EC 2.7.1.48). Catalysed by uridine kinase: Uck, l(2)k01209.
- CMP <=> CDP. ATP + CMP <=> ADP + CDP (R00512, EC 2.7.4.14). Catalysed by UMP-CMP kinase: Dak1.
- Cytidine => CMP. GTP + Cytidine <=> GDP + CMP (R00517, EC 2.7.1.48). Catalysed by uridine kinase: Uck, l(2)k01209.
- Cytidine => Uridine. Cytidine + H2O <=> Uridine + Ammonia (R01878, EC 3.5.4.5). Catalysed by cytidine deaminase: 122572581.
- dCMP => dUMP. dCMP + H2O <=> dUMP + Ammonia (R01663, EC 3.5.4.12). Catalysed by dCMP deaminase: 122568818.
- dUMP => dUDP. ATP + dUMP <=> ADP + dUDP (R02098, EC 2.7.4.9). Catalysed by dTMP kinase: 122565738.
- dUMP => Deoxyuridine. dUMP + H2O <=> Deoxyuridine + Orthophosphate (R02102, EC 3.1.3.5, 3.1.3.89). Catalysed by 5'-nucleotidase: Nt5b; 5'-deoxynucleotidase: 122571174; 5'-nucleotidase: 122574608.
- Deoxyuridine => dUMP. ATP + Deoxyuridine <=> ADP + dUMP (R02099, EC 2.7.1.145). Catalysed by deoxynucleoside kinase: dnk.
- dCMP => Deoxycytidine. dCMP + H2O <=> Deoxycytidine + Orthophosphate (R01664, EC 3.1.3.5, 3.1.3.89). Catalysed by 5'-nucleotidase: Nt5b; 5'-deoxynucleotidase: 122571174; 5'-nucleotidase: 122574608.
- Deoxycytidine => dCMP. ATP + Deoxycytidine <=> ADP + dCMP (R01666, EC 2.7.1.145). Catalysed by deoxynucleoside kinase: dnk.
- dCMP <=> dCDP. ATP + dCMP <=> ADP + dCDP (R01665, EC 2.7.4.14). Catalysed by UMP-CMP kinase: Dak1.
- Deoxycytidine => Deoxyuridine. Deoxycytidine + H2O <=> Deoxyuridine + Ammonia (R02485, EC 3.5.4.5). Catalysed by cytidine deaminase: 122572581.
- dTMP => Thymidine. dTMP + H2O <=> Thymidine + Orthophosphate (R01569, EC 3.1.3.5, 3.1.3.89). Catalysed by 5'-nucleotidase: Nt5b; 5'-deoxynucleotidase: 122571174; 5'-nucleotidase: 122574608.
- Thymidine => dTMP. ATP + Thymidine <=> ADP + dTMP (R01567, EC 2.7.1.145). Catalysed by deoxynucleoside kinase: dnk.
- Adenosine <=> AMP. ATP + Adenosine <=> ADP + AMP (R00185, EC 2.7.1.20). Catalysed by adenosine kinase: 122568722, Adk2 (122575166).
- Adenosine <=> Adenine. Adenosine + Orthophosphate <=> Adenine + alpha-D-Ribose 1-phosphate (R01561, EC 2.4.2.1). Catalysed by purine-nucleoside phosphorylase: 122571302.
- Xanthosine 5'-phosphate => Xanthosine. Xanthosine 5'-phosphate + H2O <=> Xanthosine + Orthophosphate (R02719, EC 3.1.3.5). Catalysed by 5'-nucleotidase: Nt5b; 5'-nucleotidase: 122574608.
- Xanthosine <=> Xanthine. Xanthosine + Orthophosphate <=> Xanthine + alpha-D-Ribose 1-phosphate (R02297, EC 2.4.2.1). Catalysed by purine-nucleoside phosphorylase: 122571302.
- ATP => ADP. ATP + H2O <=> ADP + Orthophosphate (R00086, EC 3.6.1.15). Catalysed by nucleoside-triphosphatase: 122576989.
- XTP => Xanthosine 5'-phosphate. XTP + H2O <=> Xanthosine 5'-phosphate + Diphosphate (R02720, EC 3.6.1.66). Catalysed by XTP/dITP diphosphohydrolase: 122574272.
- dIDP <=> dITP. ATP + dIDP <=> ADP + dITP (R03530, EC 2.7.4.6). Catalysed by nucleoside-diphosphate kinase: 122565663, awd, nmdyn-D7.
- dITP => 2'-Deoxyinosine 5'-phosphate. dITP + H2O <=> 2'-Deoxyinosine 5'-phosphate + Diphosphate (R03531, EC 3.6.1.66). Catalysed by XTP/dITP diphosphohydrolase: 122574272.
- 2'-Deoxyinosine 5'-phosphate => Deoxyinosine. 2'-Deoxyinosine 5'-phosphate + H2O <=> Deoxyinosine + Orthophosphate (R12958, EC 3.1.3.5, 3.1.3.89). Catalysed by 5'-nucleotidase: Nt5b; 5'-deoxynucleotidase: 122571174; 5'-nucleotidase: 122574608.
- Deoxyinosine <=> Hypoxanthine. Deoxyinosine + Orthophosphate <=> Hypoxanthine + 2-Deoxy-D-ribose 1-phosphate (R02748, EC 2.4.2.1). Catalysed by purine-nucleoside phosphorylase: 122571302.
- IDP <=> ITP. ATP + IDP <=> ADP + ITP (R00722, EC 2.7.4.6). Catalysed by nucleoside-diphosphate kinase: 122565663, awd, nmdyn-D7.
- IDP => IMP. IDP + H2O <=> IMP + Orthophosphate (R00961, EC 3.6.1.6). Catalysed by ectonucleoside triphosphate diphosphohydrolase 5/6: NTPase; soluble calcium-activated nucleotidase 1: 122573263.
- dAMP <=> dADP. ATP + dAMP <=> ADP + dADP (R01547, EC 2.7.4.3). Catalysed by adenylate kinase: 122568294, Ak1, Ak2, 122577936; adenylate kinase: Ak6.
- dAMP => Deoxyadenosine. dAMP + H2O <=> Deoxyadenosine + Orthophosphate (R02088, EC 3.1.3.5, 3.1.3.89). Catalysed by 5'-nucleotidase: Nt5b; 5'-deoxynucleotidase: 122571174; 5'-nucleotidase: 122574608.
- Deoxyadenosine => dAMP. ATP + Deoxyadenosine <=> ADP + dAMP (R02089, EC 2.7.1.145). Catalysed by deoxynucleoside kinase: dnk.
- Deoxyadenosine => Deoxyinosine. Deoxyadenosine + H2O <=> Deoxyinosine + Ammonia (R02556, EC 3.5.4.4). Catalysed by adenosine deaminase CECR1: 122574233.
- Deoxyadenosine <=> Adenine. Deoxyadenosine + Orthophosphate <=> Adenine + 2-Deoxy-D-ribose 1-phosphate (R02557, EC 2.4.2.1). Catalysed by purine-nucleoside phosphorylase: 122571302.

## Modules complete in this genome
- Adenine ribonucleotide biosynthesis, IMP => ADP,ATP (M00049)
- Guanine ribonucleotide biosynthesis, IMP => GDP,GTP (M00050)
- Pyrimidine ribonucleotide biosynthesis, UMP => UDP/UTP,CDP/CTP (M00052)
- Deoxyribonucleotide biosynthesis, ADP/GDP/CDP/UDP => dATP/dGTP/dCTP/dUTP (M00053)
- Adenine ribonucleotide degradation, AMP => Urate (M00958)
